One subsystem of 1898206.0 (lanl/friendlyNets), a genome-scale metabolic model of Spirochaetaceae bacterium: 11 reactions and 19 genes.
The model file names no subsystems; reactions are grouped by the subsystem or pathway that their identifiers have in BiGG, VMH, KEGG or MetaCyc, so a group may be only a fragment of its pathway.

reaction | equation | compartment | EC | gene rule | PMID
3-Isopropylmalate hydro-lyase | 3-Isopropylmalate <-> 2-Isopropylmaleate + H2O | cytosol | 4.2.1.33 | (UCF96236.1 and UCF96237.1) or UCF96237.1 or UCF96236.1 | -
2-Isopropylmalate hydro-lyase | 2-Isopropylmalate <-> H2O + 2-Isopropylmaleate | cytosol | 4.2.1.33 | (UCF96236.1 and UCF96237.1) or UCF96237.1 or UCF96236.1 | -
3-Isopropylmalate:NAD+ oxidoreductase | NAD + 3-Isopropylmalate <-> 2-isopropyl-3-oxosuccinate + NADH + H+ | cytosol | 1.1.1.85 | UCF99899.1 | -
2-Oxo-4-methyl-3-carboxypentanoate decarboxylation | H+ + 2-isopropyl-3-oxosuccinate -> CO2 + 4MOP | cytosol | - | - | -
(R)-2,3-Dihydroxy-3-methylpentanoate hydro-lyase | 2,3-Dihydroxy-3-methylvalerate -> H2O + 3MOP | cytosol | 4.2.1.9 | UCG00206.1 or UCG00191.1 or UCF95922.1 | -
(2R,3S)-3-methylmalate:NAD+ oxidoreductase | NADH + CO2 + 2-Oxobutyrate <-> D-erythro-3-Methylmalate + NAD | cytosol | 1.1.1.85 | UCF99899.1 | -
(R)-2,3-Dihydroxy-3-methylbutanoate:NADP+ oxidoreductase (isomerizing) | NADP + 2,3-Dihydroxy-isovalerate <-> 2-Oxo-3-hydroxyisovalerate + NADPH + H+ | cytosol | 1.1.1.86 | UCF99956.1 | -
rxn05109 | H2O + Pyruvate + Acetyl-CoA -> D-Citramalate + CoA + H+ | cytosol | 2.3.1.182 | UCF96239.1 | -
pyruvate:2-oxobutanoate acetaldehydetransferase (decarboxylating) | Pyruvate + H+ + 2-Oxobutyrate -> 2-Aceto-2-hydroxybutanoate + CO2 | cytosol | 2.2.1.6 | UCG00016.1 or UCF96238.1 or UCF98033.1 or UCF97785.1 or UCF98438.1 or UCF98034.1 or UCG00207.1 or UCG00015.1 or UCF96890.1 | -
L-Valine:pyruvate aminotransferase | Pyruvate + L-Valine -> L-Alanine + 3-Methyl-2-oxobutanoate | cytosol | 2.6.1.66 | - | -
acetyl-CoA:3-methyl-2-oxobutanoate C-acetyltransferase (thioester-hydrolysing, carboxymethyl-forming) | H2O + Acetyl-CoA + 3-Methyl-2-oxobutanoate -> 2-Isopropylmalate + CoA + H+ | cytosol | 2.3.3.13, 4.1.3.12 | UCF98769.1 or UCG00017.1 | -

Subsystem: Valine, leucine and isoleucine biosynthesis